unknown_taxon_SEED_model (freiburgermsu/CommScores): Benzoate degradation
Organism: an organism or community that the file does not name
11 reactions and 38 genes.
The model file names no subsystems; reactions are grouped by the subsystem or pathway that their identifiers have in BiGG, VMH, KEGG or MetaCyc, so a group may be only a fragment of its pathway.

- NADPH + H+ + Acetoacetyl-CoA -> NADP + (S)-3-Hydroxybutyryl-CoA in the cytosol. (S)-3-Hydroxybutanoyl-CoA:NADP+ oxidoreductase (EC 1.1.1.157), encoded by PR2_S17_assembly.RAST.CDS.493 or PR2_S17_assembly.RAST.CDS.493_mRNA.
- NADPH + O2 + H+ + 4-Hydroxybenzoate -> H2O + NADP + Protocatechuate in the cytosol. 4 hydroxybenzoate NADPH oxygen oxidoreductase 3 hydroxylating (EC 1.14.13.2, 1.14.13.33), encoded by PR2_S17_assembly.RAST.CDS.5228 or PR2_S17_assembly.RAST.CDS.5228_mRNA.
- O2 + Protocatechuate -> 2 H+ + 3-Carboxy-cis,cis-muconate in the cytosol. Protocatechuate:oxygen 3,4-oxidoreductase (decyclizing) (EC 1.13.11.3), encoded by (PR2_S17_assembly.RAST.CDS.4628 or PR2_S17_assembly.RAST.CDS.4628_mRNA) and (PR2_S17_assembly.RAST.CDS.4629 or PR2_S17_assembly.RAST.CDS.4629_mRNA).
- 4-Carboxymuconolactone <-> H+ + 3-Carboxy-cis,cis-muconate in the cytosol. 2-Carboxy-2,5-dihydro-5-oxofuran-2-acetate lyase (decyclizing) (EC 5.5.1.2), encoded by PR2_S17_assembly.RAST.CDS.4626 or PR2_S17_assembly.RAST.CDS.4626_mRNA.
- NADH + O2 + H+ + Benzoate -> NAD + cis-1,2-dihydroxybenzoate in the cytosol. benzoate 1,2-dioxygenase (EC 1.14.12.10), encoded by (PR2_S17_assembly.RAST.CDS.216 or PR2_S17_assembly.RAST.CDS.216_mRNA or PR2_S17_assembly.RAST.CDS.2789 or PR2_S17_assembly.RAST.CDS.2789_mRNA) and (PR2_S17_assembly.RAST.CDS.215 or PR2_S17_assembly.RAST.CDS.215_mRNA or PR2_S17_assembly.RAST.CDS.2788 or PR2_S17_assembly.RAST.CDS.2788_mRNA).
- NAD + cis-1,2-dihydroxybenzoate -> NADH + CO2 + Catechol in the cytosol. 1R 6S 1 6 dihydroxycyclohexa 2 4 diene 1 carboxylate NAD plus oxidoreductase decarboxylating (EC 1.3.1.25), encoded by PR2_S17_assembly.RAST.CDS.213 or PR2_S17_assembly.RAST.CDS.213_mRNA.
- O2 + Catechol -> 2 H+ + cis,cis-Muconate in the cytosol. Catechol:oxygen 1,2-oxidoreductase(decyclizing) (EC 1.13.11.1), encoded by PR2_S17_assembly.RAST.CDS.218 or PR2_S17_assembly.RAST.CDS.218_mRNA.
- H+ + 4-Carboxymuconolactone -> CO2 + 3-oxoadipate-enol-lactone in the cytosol. 4-Carboxymuconolactone carboxy-lyase (EC 4.1.1.44), encoded by PR2_S17_assembly.RAST.CDS.2940 or PR2_S17_assembly.RAST.CDS.2940_mRNA or PR2_S17_assembly.RAST.CDS.4624 or PR2_S17_assembly.RAST.CDS.4624_mRNA.
- H2O + 3-oxoadipate-enol-lactone -> H+ + 3-Oxoadipate in the cytosol. 4-Carboxymethylbut-3-en-4-olide enol-lactonohydrolase (EC 3.1.1.24), encoded by PR2_S17_assembly.RAST.CDS.3922 or PR2_S17_assembly.RAST.CDS.3922_mRNA or PR2_S17_assembly.RAST.CDS.4625 or PR2_S17_assembly.RAST.CDS.4625_mRNA.
- 5 H+ + Succinyl-CoA + 3-Oxoadipate <-> Succinate + 3-Oxoadipyl-CoA in the cytosol. Succinyl-CoA:3-oxoadipate CoA-transferase (EC 2.8.3.6), encoded by ((PR2_S17_assembly.RAST.CDS.572 or PR2_S17_assembly.RAST.CDS.572_mRNA) and (PR2_S17_assembly.RAST.CDS.573 or PR2_S17_assembly.RAST.CDS.573_mRNA)) or ((PR2_S17_assembly.RAST.CDS.4631 or PR2_S17_assembly.RAST.CDS.4631_mRNA) and (PR2_S17_assembly.RAST.CDS.4632 or PR2_S17_assembly.RAST.CDS.4632_mRNA)).
- NADPH + O2 + H+ + Benzoate -> NADP + cis-1,2-dihydroxybenzoate in the cytosol. rxn03898 (EC 1.14.12.10), encoded by (PR2_S17_assembly.RAST.CDS.216 or PR2_S17_assembly.RAST.CDS.216_mRNA or PR2_S17_assembly.RAST.CDS.2789 or PR2_S17_assembly.RAST.CDS.2789_mRNA) and (PR2_S17_assembly.RAST.CDS.215 or PR2_S17_assembly.RAST.CDS.215_mRNA or PR2_S17_assembly.RAST.CDS.2788 or PR2_S17_assembly.RAST.CDS.2788_mRNA).

Genes: PR2_S17_assembly.RAST.CDS.493, PR2_S17_assembly.RAST.CDS.493_mRNA, PR2_S17_assembly.RAST.CDS.5228, PR2_S17_assembly.RAST.CDS.5228_mRNA, PR2_S17_assembly.RAST.CDS.213, PR2_S17_assembly.RAST.CDS.213_mRNA, PR2_S17_assembly.RAST.CDS.218, PR2_S17_assembly.RAST.CDS.218_mRNA, PR2_S17_assembly.RAST.CDS.572, PR2_S17_assembly.RAST.CDS.572_mRNA, PR2_S17_assembly.RAST.CDS.573, PR2_S17_assembly.RAST.CDS.573_mRNA, PR2_S17_assembly.RAST.CDS.4631, PR2_S17_assembly.RAST.CDS.4631_mRNA, PR2_S17_assembly.RAST.CDS.4632, PR2_S17_assembly.RAST.CDS.4632_mRNA, PR2_S17_assembly.RAST.CDS.216, PR2_S17_assembly.RAST.CDS.216_mRNA, PR2_S17_assembly.RAST.CDS.2789, PR2_S17_assembly.RAST.CDS.2789_mRNA, PR2_S17_assembly.RAST.CDS.215, PR2_S17_assembly.RAST.CDS.215_mRNA, PR2_S17_assembly.RAST.CDS.2788, PR2_S17_assembly.RAST.CDS.2788_mRNA, PR2_S17_assembly.RAST.CDS.4628, PR2_S17_assembly.RAST.CDS.4628_mRNA, PR2_S17_assembly.RAST.CDS.4629, PR2_S17_assembly.RAST.CDS.4629_mRNA, PR2_S17_assembly.RAST.CDS.2940, PR2_S17_assembly.RAST.CDS.2940_mRNA, PR2_S17_assembly.RAST.CDS.4624, PR2_S17_assembly.RAST.CDS.4624_mRNA, PR2_S17_assembly.RAST.CDS.4626, PR2_S17_assembly.RAST.CDS.4626_mRNA, PR2_S17_assembly.RAST.CDS.3922, PR2_S17_assembly.RAST.CDS.3922_mRNA, PR2_S17_assembly.RAST.CDS.4625, PR2_S17_assembly.RAST.CDS.4625_mRNA